One subsystem of Streptomyces coelicolor A3(2) (ModelSEED/ProjectNotebooks), a genome-scale metabolic model of Streptomyces coelicolor A3(2): 8 reactions and 12 genes.
The model file names no subsystems; reactions are grouped by the subsystem or pathway that their identifiers have in BiGG, VMH, KEGG or MetaCyc, so a group may be only a fragment of its pathway.

reaction | equation | compartment | EC | gene rule | PMID
L-Malate glyoxylate-lyase (CoA-acetylating) | H2O + Glyoxalate + Acetyl-CoA -> L-Malate + H+ + CoA | cytosol | 2.3.3.9, 4.1.3.2 | peg_6188 or peg_950 | -
(S)-Malate:NADP+ oxidoreductase(oxaloacetate-decarboxylating) | L-Malate + NAD -> CO2 + NADH + Pyruvate | cytosol | 1.1.1.38, 1.1.1.39 | peg_5216 | -
(R)-Lactate:NAD+ oxidoreductase | NAD + D-Lactate <-> NADH + H+ + Pyruvate | cytosol | 1.1.1.28 | peg_3551 or peg_2084 | -
ATP:pyruvate,orthophosphate phosphotransferase | H+ + Pyruvate + Phosphate + ATP <-> PPi + AMP + Phosphoenolpyruvate | cytosol | 2.7.9.1 | peg_186 or peg_2459 | -
Orthophosphate:oxaloacetate carboxyl-lyase (phosphorylating) | Oxaloacetate + 2 H+ + Phosphate <-> CO2 + H2O + Phosphoenolpyruvate | cytosol | 4.1.1.31 | peg_3088 | -
(S)-Malate:NADP+ oxidoreductase(oxaloacetate-decarboxylating) | NADP + L-Malate -> CO2 + Pyruvate + NADPH | cytosol | 1.1.1.40 | peg_2913 | -
(S)-lactaldehyde:NAD+ oxidoreductase | L-Lactaldehyde + H2O + NAD <-> NADH + 2 H+ + L-Lactate | cytosol | 1.2.1.-, 1.2.1.21, 1.2.1.22 | peg_781 or peg_3446 | -
Acetyl phosphate phosphohydrolase | Acetylphosphate + H2O -> 2 H+ + Acetate + Phosphate | cytosol | 3.6.1.7 | peg_5529 | -

Genes: peg_6188, peg_950, peg_3551, peg_2084, peg_186, peg_2459, peg_5216, peg_2913, peg_781, peg_3446, peg_5529, peg_3088

Subsystem: Pyruvate metabolism